S1SBMLmodel (MolecularBioinformatics/NAD-GSMM): Tyrosine degradation
Organism: Homo sapiens
6 reactions and 6 genes.

reaction | equation | compartment | EC | gene rule | PMID
TYRTA L-Tyrosine + 2-Oxoglutarate --> 3-(4-Hydroxyphenyl)pyruvate + L-Glutamate | 2-Oxoglutarate + L-Tyrosine <-> 3-(4-Hydroxyphenyl)pyruvate + L-Glutamate | unknownCompartment1 | 2.6.1.1, 2.6.1.5 | GOT1 | -
34HPPOR 3-(4-Hydroxyphenyl)pyruvate + Oxygen --> Homogentisate + CO2 | 3-(4-Hydroxyphenyl)pyruvate + Oxygen -> CO2 + Homogentisate | unknownCompartment1 | 1.13.11.27 | HPD | -
HGNTOR Homogentisate + Oxygen --> 4-Maleylacetoacetate | Homogentisate + Oxygen -> 4-Maleylacetoacetate + H | unknownCompartment1 | 1.13.11.5 | HGD | -
MACACI 4-Maleylacetoacetate --> 4-Fumarylacetoacetate | 4-Maleylacetoacetate -> 4-Fumarylacetoacetate | unknownCompartment1 | 5.2.1.2 | GSTZ1 | -
FUMAC 4-Fumarylacetoacetate + H2O --> Acetoacetate + Fumarate | 4-Fumarylacetoacetate + H2O -> Acetoacetate + Fumarate + H | unknownCompartment1 | 3.7.1.2 | FAH | -
TYRTB MitoCore L-Tyrosine + H2O + Oxygen --> 3-(4-Hydroxyphenyl)pyruvate + Ammonia + Hydrogen peroxide | H2O + Oxygen + L-Tyrosine -> 3-(4-Hydroxyphenyl)pyruvate + Hydrogen peroxide + Ammonia | unknownCompartment1 | 1.4.3.2 | IL4I1 | -